Nitrotoluene degradation in Prevotella disiens (metagenomic species pangenome msp_1412)
Subsystem of Gut microbiome atlas model msp_1412, a genome-scale metabolic model of Prevotella disiens (metagenomic species pangenome msp_1412). It holds 3 reactions.
The model file names no subsystems; reactions are grouped by the subsystem or pathway that their identifiers have in BiGG, VMH, KEGG or MetaCyc, so a group may be only a fragment of its pathway.

- 2 NADPH + 2 H+ + Trinitrotoluene → H2O + 2 NADP + 4-Hydroxylamino-2,6-dinitrotoluene in the cytosol. rxn07804 (EC 1.-.-.-), no gene assigned.
- 2 NADH + 2 H+ + Trinitrotoluene → H2O + 2 NAD + 4-Hydroxylamino-2,6-dinitrotoluene in the cytosol. rxn07807 (EC 1.-.-.-), no gene assigned.
- 2 NADH + 2 H+ + Trinitrotoluene ⇌ H2O + 2 NAD + 2-Hydroxylamino-4,6-dinitrotoluene in the cytosol. rxn07832 (EC 1.-.-.-), no gene assigned.